# Carbapenem biosynthesis - Corynebacterium pseudotuberculosis 1002
KEGG pathway cpk00332
Organism: Corynebacterium pseudotuberculosis 1002 (Prokaryotes > Bacteria > Actinomycetota > Corynebacterium)
Derived from the reference map by orthology, which does not show that the pathway is active here.
Class: Metabolism > Biosynthesis of other secondary metabolites

Reactions:
- L-Glutamate => L-Glutamyl 5-phosphate. ATP + L-Glutamate <=> ADP + L-Glutamyl 5-phosphate (R00239, EC 2.7.2.11). Catalysed by glutamate 5-kinase: CP1002_05170.
- L-Glutamyl 5-phosphate => L-Glutamate 5-semialdehyde. L-Glutamate 5-semialdehyde + Orthophosphate + NADP+ <=> L-Glutamyl 5-phosphate + NADPH + H+ (R03313, EC 1.2.1.41). Catalysed by glutamate-5-semialdehyde dehydrogenase: CP1002_05190.
